One subsystem of AGORA2 Enterococcus faecium TX0133C, a genome-scale metabolic model of Enterococcus faecium TX0133C, version 2.01: 137 reactions and 64 genes.

- 14-methyl-hexa-decanoyl-ACP + Coenzyme A <=> acyl carrier protein + fa12coa,Anteiso-C17:0 CoA Anteisoheptadecanoyl-CoA in the cytosol. 14-methyl-hexa-decanoyl-ACP[acyl-carrier-protein] transferase (EC 2.3.1.180), encoded by fabD or HMPREF9527_RS05380 or HMPREF9527_RS09850.
- 2-methylbutanoyl-CoA(4-) + acyl carrier protein <=> 2-methylbutanoyl-ACP,2-methylbutyryl-ACP + Coenzyme A in the cytosol. 2-methylbutanoyl-CoA[acyl-carrier-protein] transferase (EC 2.3.1.180), encoded by HMPREF9527_RS09850 or HMPREF9527_RS05380 or fabD.
- 12-methyl-tetra-decanoyl-ACP + Coenzyme A <=> acyl carrier protein + fa4coa,Anteiso-C15:0 CoA Anteisopentadecanoyl-CoA in the cytosol. 12-methyl-tetra-decanoyl-ACP[acyl-carrier-protein] transferase (EC 2.3.1.180), encoded by fabD or HMPREF9527_RS09850 or HMPREF9527_RS05380.
- acyl carrier protein + isobutyryl-CoA(4-) <=> 2-methylpropionyl-ACP,isobutyryl-ACP + Coenzyme A in the cytosol. 2-methylpropionyl-CoA[acyl-carrier-protein] transferase (EC 2.3.1.180), encoded by HMPREF9527_RS05380 or HMPREF9527_RS09850 or fabD.
- 14-methyl-pentadecanoyl-ACP + Coenzyme A <=> acyl carrier protein + fa6coa,Iso-C16:0 CoA Isohexadecanoyl-CoA in the cytosol. 14-methyl-pentadecanoyl-ACP[acyl-carrier-protein] transferase (EC 2.3.1.180), encoded by HMPREF9527_RS05380 or HMPREF9527_RS09850 or fabD.
- 15-methyl-hexa-decanoyl-ACP + Coenzyme A <=> acyl carrier protein + fa11coa, Iso-C17:0 CoA Isoheptadecanoyl-CoA in the cytosol. 15-methyl-hexa-decanoyl-ACP[acyl-carrier-protein] transferase (EC 2.3.1.180), encoded by HMPREF9527_RS09850 or HMPREF9527_RS05380 or fabD.
- 13-methyl-tetra-decanoyl-ACP + Coenzyme A <=> acyl carrier protein + fa3coa,Iso-C15:0 CoA Isopentadecanoyl-CoA in the cytosol. 13-methyl-tetra-decanoyl-ACP[acyl-carrier-protein] transferase (EC 2.3.1.180), encoded by fabD or HMPREF9527_RS05380 or HMPREF9527_RS09850.
- 12-methyl-tridecanoyl-ACP + Coenzyme A <=> acyl carrier protein + fa1coa,Iso-C14:0 CoA Isotetradecanoyl-CoA in the cytosol. 12-methyl-tridecanoyl-ACP[acyl-carrier-protein] transferase (EC 2.3.1.180), encoded by fabD or HMPREF9527_RS09850 or HMPREF9527_RS05380.
- acyl carrier protein + Isovaleryl-CoA <=> 3-methylbutanoyl-ACP,isovaleryl-ACP + Coenzyme A in the cytosol. 3-methylbutanoyl-CoA[acyl-carrier-protein] transferase (EC 2.3.1.180), encoded by HMPREF9527_RS09850 or HMPREF9527_RS05380 or fabD.
- Coenzyme A + Palmitoyl-ACP (n-C16:0ACP) <=> acyl carrier protein + Palmitoyl-CoA (n-C16:0CoA) in the cytosol. hexadecanoyl-ACP[acyl-carrier-protein] transferase (EC 2.3.1.180), encoded by fabD or HMPREF9527_RS05380 or HMPREF9527_RS09850.
- Coenzyme A + Octadecanoyl-ACP (n-C18:0ACP) <=> acyl carrier protein + Stearoyl-CoA (n-C18:0CoA) in the cytosol. stearyl-ACP[acyl-carrier-protein] transferase (EC 2.3.1.180), encoded by HMPREF9527_RS09850 or HMPREF9527_RS05380 or fabD.
- Coenzyme A + Myristoyl-ACP (n-C14:0ACP) <=> acyl carrier protein + Tetradecanoyl-CoA (n-C14:0CoA) in the cytosol. tetradecanoyl-ACP[acyl-carrier-protein] transferase (EC 2.3.1.180), encoded by HMPREF9527_RS09850 or HMPREF9527_RS05380 or fabD.
- 1-tetradecanoyl-sn-glycerol 3-phosphate + Tetradecanoyl-CoA (n-C14:0CoA) => Coenzyme A + 1,2-ditetradecanoyl-sn-glycerol 3-phosphate in the cytosol. myristoyl-1-acylglycerol-3-phosphate O-acyltransferase (EC 2.3.1.51), encoded by E6A31_RS11725 or HMPREF9527_RS00360.
- CTP + proton + 1,2-ditetradecanoyl-sn-glycerol 3-phosphate => CDP-1,2-ditetradecanoylglycerol + Diphosphate in the cytosol. CDP-diacylglycerol synthetase (n-C14:0) (EC 2.7.7.41), encoded by HMPREF9527_RS05895 or WP_002296531.1.
- CDP-1,2-ditetradecanoylglycerol + Glycerol 3-phosphate => CMP + proton + Phosphatidylglycerophosphate (ditetradecanoyl, n-C14:0) in the cytosol. Phosphatidylglycerol synthase (n-C14:0) (EC 2.7.8.5), encoded by HMPREF9527_RS10585 or pgsA or HMPREF9527_RS02995.
- Water + Phosphatidylglycerophosphate (ditetradecanoyl, n-C14:0) => Phosphatidylglycerol (ditetradecanoyl, n-C14:0) + hydrogenphosphate in the cytosol. phosphatidylglycerol phosphate phosphatase (n-C14:0) (EC 3.1.3.27), encoded by E6A31_RS10080.
- 2 Phosphatidylglycerol (ditetradecanoyl, n-C14:0) <=> cardiolipin (tetratetradecanoyl, n-C14:0) + Glycerol in the cytosol. myristoyl-cardiolipin synthase (EC 2.7.8.-), encoded by HMPREF9527_RS01075 or HMPREF9527_RS01640.
- 2 Phosphatidylglycerol (dihexadecanoyl, n-C16:0) <=> cardiolipin (tetrahexadecanoyl, n-C16:0) + Glycerol in the cytosol. palmitoyl-cardiolipin synthase (EC 2.7.8.-), encoded by HMPREF9527_RS01640 or HMPREF9527_RS01075.
- 2 Phosphatidylglycerol (dioctadecanoyl, n-C18:0) <=> cardiolipin (tetraoctadecanoyl, n-C18:0) + Glycerol in the cytosol. stearoyl-cardiolipin synthase (EC 2.7.8.-), encoded by HMPREF9527_RS01640 or HMPREF9527_RS01075.
- 2 Phosphatidylglycerol (12-methyl-tetradecanoyl, anteiso-C15) <=> cardiolipin (12-methyl-tetradecanoyl, anteiso-C15) + Glycerol in the cytosol. anteisopentadecanoyl-cardiolipin synthase (EC 2.7.8.-), encoded by HMPREF9527_RS01075 or HMPREF9527_RS01640.
- 2 Phosphatidylglycerol (14-methyl-hexadecanoyl, anteiso-C17) <=> cardiolipin (14-methyl-hexadecanoyl, anteiso-C17) + Glycerol in the cytosol. anteisoheptadecanoyl-cardiolipin synthase (EC 2.7.8.-), encoded by HMPREF9527_RS01640 or HMPREF9527_RS01075.
- 2 Phosphatidylglycerol (12-methyltridecanoyl, iso-C14) <=> cardiolipin (12-methyl-tridecanoyl, iso-C14) + Glycerol in the cytosol. isotetradecanoyl-cardiolipin synthase (EC 2.7.8.-), encoded by HMPREF9527_RS01640 or HMPREF9527_RS01075.
- 2 Phosphatidylglycerol (13-methyltetradecanoyl, iso-C15) <=> cardiolipin (13-methyl-tetradecanoyl, iso-C15) + Glycerol in the cytosol. isopentadecanoyl-cardiolipin synthase (EC 2.7.8.-), encoded by HMPREF9527_RS01640 or HMPREF9527_RS01075.
- 2 Phosphatidylglycerol (14-methylpentadecanoyl, iso-C16) <=> cardiolipin (14-methyl-pentadecanoyl, iso-C16) + Glycerol in the cytosol. isohexadecanoyl-cardiolipin synthase (EC 2.7.8.-), encoded by HMPREF9527_RS01640 or HMPREF9527_RS01075.
- 2 Phosphatidylglycerol (15-methyl-hexadecanoyl, iso-C17) <=> cardiolipin (15-methyl-hexadecanoyl, iso-C17) + Glycerol in the cytosol. isoheptadecanoyl-cardiolipin synthase (EC 2.7.8.-), encoded by HMPREF9527_RS01640 or HMPREF9527_RS01075.
- Glycerol + Nicotinamide adenine dinucleotide => glycerone + proton + Nicotinamide adenine dinucleotide - reduced in the cytosol. Glycerol dehydrogenase (EC 1.1.1.6), encoded by (HMPREF9527_RS03800 or E6A31_RS10395 or HMPREF9527_RS10690 or HMPREF9527_RS10695) or (E6A31_RS10395 or HMPREF9527_RS10690 or HMPREF9527_RS03800 or HMPREF9527_RS10695).
- ATP + Glycerol => ADP + Glycerol 3-phosphate + proton in the cytosol. Glycerol Kinase (EC 2.7.1.30), encoded by HMPREF9527_RS02975 or WP_002294668.1.
- Dodecanoyl-ACP (n-C12:0ACP) + Glycerol 3-phosphate => 1-acyl-sn-glycerol 3-phosphate(2-) + acyl carrier protein in the cytosol. glycerol-3-phosphate acyltransferase (C12:0) (EC 2.3.1.15), encoded by plsY or (HMPREF9527_RS05040 and HMPREF9527_RS08875).
- 1-acyl-sn-glycerol 3-phosphate(2-) + Dodecanoyl-ACP (n-C12:0ACP) => acyl carrier protein + 1,2-didodecanoyl-sn-glycerol 3-phosphate in the cytosol. 1-tetradecanoyl-sn-glycerol 3-phosphate O-acyltransferase (n-C12:0) (EC 2.3.1.51), encoded by HMPREF9527_RS00360 or E6A31_RS11725.
- CTP + proton + 1,2-didodecanoyl-sn-glycerol 3-phosphate => CDP-1,2-didodecanoylglycerol + Diphosphate in the cytosol. CDP-diacylglycerol synthetase (n-C12:0) (EC 2.7.7.41), encoded by WP_002296531.1 or HMPREF9527_RS05895.
- CDP-1,2-didodecanoylglycerol + Glycerol 3-phosphate => CMP + proton + Phosphatidylglycerophosphate (didodecanoyl, n-C12:0) in the cytosol. Phosphatidylglycerol synthase (n-C12:0) (EC 2.7.8.5), encoded by HMPREF9527_RS10585 or pgsA or HMPREF9527_RS02995.
- Water + Phosphatidylglycerophosphate (didodecanoyl, n-C12:0) => Phosphatidylglycerol (didodecanoyl, n-C12:0) + hydrogenphosphate in the cytosol. phosphatidylglycerol phosphate phosphatase (n-C14:0) (EC 3.1.3.27), encoded by E6A31_RS10080.
- Glycerol 3-phosphate + Myristoyl-ACP (n-C14:0ACP) => 1-tetradecanoyl-sn-glycerol 3-phosphate + acyl carrier protein in the cytosol. glycerol-3-phosphate acyltransferase (C14:0) (EC 2.3.1.15), encoded by plsY or (HMPREF9527_RS05040 and HMPREF9527_RS08875).
- 1-tetradecanoyl-sn-glycerol 3-phosphate + Myristoyl-ACP (n-C14:0ACP) => acyl carrier protein + 1,2-ditetradecanoyl-sn-glycerol 3-phosphate in the cytosol. 1-tetradecanoyl-sn-glycerol 3-phosphate O-acyltransferase (n-C14:0) (EC 2.3.1.51), encoded by HMPREF9527_RS00360 or E6A31_RS11725.
- Glycerol 3-phosphate + cis-tetradec-7-enoyl-[acyl-carrier protein] (n-C14:1) => 1-tetradec-7-enoyl-sn-glycerol 3-phosphate + acyl carrier protein in the cytosol. glycerol-3-phosphate acyltransferase (C14:1) (EC 2.3.1.15), encoded by plsY or (HMPREF9527_RS05040 and HMPREF9527_RS08875).
- 1-tetradec-7-enoyl-sn-glycerol 3-phosphate + cis-tetradec-7-enoyl-[acyl-carrier protein] (n-C14:1) => acyl carrier protein + 1,2-ditetradec-7-enoyl-sn-glycerol 3-phosphate in the cytosol. 1-tetradec-7-enoyl-sn-glycerol 3-phosphate O-acyltransferase (n-C14:1) (EC 2.3.1.51), encoded by HMPREF9527_RS00360 or E6A31_RS11725.
- CTP + proton + 1,2-ditetradec-7-enoyl-sn-glycerol 3-phosphate => CDP-1,2-ditetradec-7-enoylglycerol + Diphosphate in the cytosol. CDP-diacylglycerol synthetase (n-C14:1) (EC 2.7.7.41), encoded by HMPREF9527_RS05895 or WP_002296531.1.
- CDP-1,2-ditetradec-7-enoylglycerol + Glycerol 3-phosphate => CMP + proton + Phosphatidylglycerophosphate (ditetradec-7-enoyl, n-C14:1) in the cytosol. Phosphatidylglycerol synthase (n-C14:1) (EC 2.7.8.5), encoded by HMPREF9527_RS10585 or pgsA or HMPREF9527_RS02995.
- Water + Phosphatidylglycerophosphate (ditetradec-7-enoyl, n-C14:1) => Phosphatidylglycerol (ditetradec-7-enoyl, n-C14:1) + hydrogenphosphate in the cytosol. phosphatidylglycerol phosphate phosphatase (n-C14:1) (EC 3.1.3.27), encoded by E6A31_RS10080.
- Glycerol 3-phosphate + Palmitoyl-ACP (n-C16:0ACP) => 1-hexadecanoyl-sn-glycerol 3-phosphate + acyl carrier protein in the cytosol. glycerol-3-phosphate acyltransferase (C16:0) (EC 2.3.1.15), encoded by plsY or (HMPREF9527_RS05040 and HMPREF9527_RS08875).
- 1-hexadecanoyl-sn-glycerol 3-phosphate + Palmitoyl-CoA (n-C16:0CoA) => Coenzyme A + 1,2-dihexadecanoyl-sn-glycerol 3-phosphate in the cytosol. palmitoyl-1-acylglycerol-3-phosphate O-acyltransferase (EC 2.3.1.51), encoded by HMPREF9527_RS00360 or E6A31_RS11725.
- CTP + proton + 1,2-dihexadecanoyl-sn-glycerol 3-phosphate => CDP-1,2-dihexadecanoylglycerol + Diphosphate in the cytosol. CDP-diacylglycerol synthetase (n-C16:0) (EC 2.7.7.41), encoded by WP_002296531.1 or HMPREF9527_RS05895.
- CDP-1,2-dihexadecanoylglycerol + Glycerol 3-phosphate => CMP + proton + Phosphatidylglycerophosphate (dihexadecanoyl, n-C16:0) in the cytosol. Phosphatidylglycerol synthase (n-C16:0) (EC 2.7.8.5), encoded by pgsA or HMPREF9527_RS10585 or HMPREF9527_RS02995.
- Water + Phosphatidylglycerophosphate (dihexadecanoyl, n-C16:0) => Phosphatidylglycerol (dihexadecanoyl, n-C16:0) + hydrogenphosphate in the cytosol. phosphatidylglycerol phosphate phosphatase (n-C16:0) (EC 3.1.3.27), encoded by E6A31_RS10080.
- 1-hexadecanoyl-sn-glycerol 3-phosphate + Palmitoyl-ACP (n-C16:0ACP) => acyl carrier protein + 1,2-dihexadecanoyl-sn-glycerol 3-phosphate in the cytosol. 1-hexadecanoyl-sn-glycerol 3-phosphate O-acyltransferase (n-C16:0) (EC 2.3.1.51), encoded by E6A31_RS11725 or HMPREF9527_RS00360.
- Glycerol 3-phosphate + cis-hexadec-9-enoyl-[acyl-carrier protein] (n-C16:1) => 1-hexadec-9-enoyl-sn-glycerol 3-phosphate + acyl carrier protein in the cytosol. glycerol-3-phosphate acyltransferase (C16:1) (EC 2.3.1.15), encoded by plsY or (HMPREF9527_RS08875 and HMPREF9527_RS05040).
- 1-hexadec-9-enoyl-sn-glycerol 3-phosphate + cis-hexadec-9-enoyl-[acyl-carrier protein] (n-C16:1) => acyl carrier protein + 1,2-dihexadec-9-enoyl-sn-glycerol 3-phosphate in the cytosol. 1-hexadec-7-enoyl-sn-glycerol 3-phosphate O-acyltransferase (n-C16:1) (EC 2.3.1.51), encoded by HMPREF9527_RS00360 or E6A31_RS11725.
- CTP + proton + 1,2-dihexadec-9-enoyl-sn-glycerol 3-phosphate => CDP-1,2-dihexadec-9-enoylglycerol + Diphosphate in the cytosol. CDP-diacylglycerol synthetase (n-C16:1) (EC 2.7.7.41), encoded by HMPREF9527_RS05895 or WP_002296531.1.
- CDP-1,2-dihexadec-9-enoylglycerol + Glycerol 3-phosphate => CMP + proton + Phosphatidylglycerophosphate (dihexadec-9-enoyl, n-C16:1) in the cytosol. Phosphatidylglycerol synthase (n-C16:1) (EC 2.7.8.5), encoded by HMPREF9527_RS02995 or HMPREF9527_RS10585 or pgsA.
- Water + Phosphatidylglycerophosphate (dihexadec-9-enoyl, n-C16:1) => Phosphatidylglycerol (dihexadec-9-enoyl, n-C16:1) + hydrogenphosphate in the cytosol. phosphatidylglycerol phosphate phosphatase (n-C16:1) (EC 3.1.3.27), encoded by E6A31_RS10080.
- Glycerol 3-phosphate + Octadecanoyl-ACP (n-C18:0ACP) => 1-octadecanoyl-sn-glycerol 3-phosphate + acyl carrier protein in the cytosol. glycerol-3-phosphate acyltransferase (C18:0) (EC 2.3.1.15), encoded by plsY or (HMPREF9527_RS05040 and HMPREF9527_RS08875).
- 1-octadecanoyl-sn-glycerol 3-phosphate + Stearoyl-CoA (n-C18:0CoA) => Coenzyme A + 1,2-dioctadecanoyl-sn-glycerol 3-phosphate in the cytosol. stearoyl-1-acylglycerol-3-phosphate O-acyltransferase (EC 2.3.1.51), encoded by HMPREF9527_RS00360 or E6A31_RS11725.
- CTP + proton + 1,2-dioctadecanoyl-sn-glycerol 3-phosphate => CDP-1,2-dioctadecanoylglycerol + Diphosphate in the cytosol. CDP-diacylglycerol synthetase (n-C18:0) (EC 2.7.7.41), encoded by WP_002296531.1 or HMPREF9527_RS05895.
- CDP-1,2-dioctadecanoylglycerol + Glycerol 3-phosphate => CMP + proton + Phosphatidylglycerophosphate (dioctadecanoyl, n-C18:0) in the cytosol. Phosphatidylglycerol synthase (n-C18:0) (EC 2.7.8.5), encoded by pgsA or HMPREF9527_RS10585 or HMPREF9527_RS02995.
- Water + Phosphatidylglycerophosphate (dioctadecanoyl, n-C18:0) => Phosphatidylglycerol (dioctadecanoyl, n-C18:0) + hydrogenphosphate in the cytosol. phosphatidylglycerol phosphate phosphatase (n-C18:0) (EC 3.1.3.27), encoded by E6A31_RS10080.
- CDP-1,2-dioctadecanoylglycerol + L-serine => CMP + proton + phosphatidylserine (dioctadecanoyl, n-C18:0) in the cytosol. Phosphatidylserine syntase (n-C18:0) (EC 2.7.8.8), no gene assigned.
- proton + phosphatidylserine (dioctadecanoyl, n-C18:0) => Carbon dioxide + phosphatidylethanolamine (dioctadecanoyl, n-C18:0) in the cytosol. Phosphatidylserine decarboxylase (n-C18:0) (EC 4.1.1.65), no gene assigned.
- 1-octadecanoyl-sn-glycerol 3-phosphate + Octadecanoyl-ACP (n-C18:0ACP) => acyl carrier protein + 1,2-dioctadecanoyl-sn-glycerol 3-phosphate in the cytosol. 1-octadecanoyl-sn-glycerol 3-phosphate O-acyltransferase (n-C18:0) (EC 2.3.1.51), encoded by E6A31_RS11725 or HMPREF9527_RS00360.
- Glycerol 3-phosphate + cis-octadec-11-enoyl-[acyl-carrier protein] (n-C18:1) => 1-octadec-11-enoyl-sn-glycerol 3-phosphate + acyl carrier protein in the cytosol. glycerol-3-phosphate acyltransferase (C18:1) (EC 2.3.1.15), encoded by plsY or (HMPREF9527_RS05040 and HMPREF9527_RS08875).
- 1-octadec-11-enoyl-sn-glycerol 3-phosphate + cis-octadec-11-enoyl-[acyl-carrier protein] (n-C18:1) => acyl carrier protein + 1,2-dioctadec-11-enoyl-sn-glycerol 3-phosphate in the cytosol. 1-octadec-7-enoyl-sn-glycerol 3-phosphate O-acyltransferase (n-C18:1) (EC 2.3.1.51), encoded by E6A31_RS11725 or HMPREF9527_RS00360.
- CTP + proton + 1,2-dioctadec-11-enoyl-sn-glycerol 3-phosphate => CDP-1,2-dioctadec-11-enoylglycerol + Diphosphate in the cytosol. CDP-diacylglycerol synthetase (n-C18:1) (EC 2.7.7.41), encoded by WP_002296531.1 or HMPREF9527_RS05895.
- CDP-1,2-dioctadec-11-enoylglycerol + Glycerol 3-phosphate => CMP + proton + Phosphatidylglycerophosphate (dioctadec-11-enoyl, n-C18:1) in the cytosol. Phosphatidylglycerol synthase (n-C18:1) (EC 2.7.8.5), encoded by HMPREF9527_RS02995 or HMPREF9527_RS10585 or pgsA.
- Water + Phosphatidylglycerophosphate (dioctadec-11-enoyl, n-C18:1) => Phosphatidylglycerol (dioctadec-11-enoyl, n-C18:1) + hydrogenphosphate in the cytosol. phosphatidylglycerol phosphate phosphatase (n-C18:1) (EC 3.1.3.27), encoded by E6A31_RS10080.
- fa4coa,Anteiso-C15:0 CoA Anteisopentadecanoyl-CoA + Glycerol 3-phosphate + proton => 1-anteisopentadecanoyl-sn-glycerol 3-phosphate (12-methyl-tetradecanoyl, anteiso-C15) + Coenzyme A in the cytosol. anteisopentadecanoyl-glycerol-3-phosphate O-acyltransferase (EC 2.3.1.15), encoded by plsY or (HMPREF9527_RS08875 and HMPREF9527_RS05040).
- 1-anteisopentadecanoyl-sn-glycerol 3-phosphate (12-methyl-tetradecanoyl, anteiso-C15) + fa4coa,Anteiso-C15:0 CoA Anteisopentadecanoyl-CoA => Coenzyme A + proton + 1,2-dianteisopentadecanoyl-sn-glycerol 3-phosphate (12-methyl-tetradecanoyl, anteiso-C15) in the cytosol. anteisopentadecanoyl-1-acylglycerol-3-phosphate O-acyltransferase (EC 2.3.1.51), encoded by E6A31_RS11725 or HMPREF9527_RS00360.
- CTP + proton + 1,2-dianteisopentadecanoyl-sn-glycerol 3-phosphate (12-methyl-tetradecanoyl, anteiso-C15) => CDP-1,2-dianteisopentadecanoylglycerol (12-methyl-tetradecanoyl, anteiso-C15) + Diphosphate in the cytosol. anteisopentadecanoyl-phosphatidate cytidylyltransferase (EC 2.7.7.41), encoded by WP_002296531.1 or HMPREF9527_RS05895.
- CDP-1,2-dianteisopentadecanoylglycerol (12-methyl-tetradecanoyl, anteiso-C15) + Glycerol 3-phosphate => CMP + proton + Phosphatidylglycerophosphate (12-methyl-tetradecanoyl, anteiso-C15) in the cytosol. anteisopentadecanoyl-CDPdiacylglycerolsn-glycerol-3-phosphate 3-phosphatidyltransferase (EC 2.7.8.5), encoded by HMPREF9527_RS02995 or pgsA or HMPREF9527_RS10585.
- Water + Phosphatidylglycerophosphate (12-methyl-tetradecanoyl, anteiso-C15) => Phosphatidylglycerol (12-methyl-tetradecanoyl, anteiso-C15) + hydrogenphosphate in the cytosol. anteisopentadecanoyl-Phosphatidylglycerophosphate phosphohydrolase (EC 3.1.3.27), encoded by E6A31_RS10080.
- fa12coa,Anteiso-C17:0 CoA Anteisoheptadecanoyl-CoA + Glycerol 3-phosphate => 1-anteisoheptadecanoyl-sn-glycerol 3-phosphate (14-methyl-hexadecanoyl, anteiso-C17) + Coenzyme A in the cytosol. anteisoheptadecanoyl-glycerol-3-phosphate O-acyltransferase (EC 2.3.1.15), encoded by plsY or (HMPREF9527_RS08875 and HMPREF9527_RS05040).
- 1-anteisoheptadecanoyl-sn-glycerol 3-phosphate (14-methyl-hexadecanoyl, anteiso-C17) + fa12coa,Anteiso-C17:0 CoA Anteisoheptadecanoyl-CoA => Coenzyme A + 1,2-dianteisoheptadecanoyl-sn-glycerol 3-phosphate (14-methyl-hexadecanoyl, anteiso-C17) in the cytosol. anteisoheptadecanoyl-1-acylglycerol-3-phosphate O-acyltransferase (EC 2.3.1.51), encoded by E6A31_RS11725 or HMPREF9527_RS00360.
- CTP + proton + 1,2-dianteisoheptadecanoyl-sn-glycerol 3-phosphate (14-methyl-hexadecanoyl, anteiso-C17) => CDP-1,2-dianteisoheptadecanoylglycerol (14-methyl-hexadecanoyl, anteiso-C17) + Diphosphate in the cytosol. anteisoheptadecanoyl-phosphatidate cytidylyltransferase (EC 2.7.7.41), encoded by HMPREF9527_RS05895 or WP_002296531.1.
- CDP-1,2-dianteisoheptadecanoylglycerol (14-methyl-hexadecanoyl, anteiso-C17) + Glycerol 3-phosphate => CMP + proton + Phosphatidylglycerophosphate (14-methyl-hexadecanoyl, anteiso-C17) in the cytosol. anteisoheptadecanoyl-CDPdiacylglycerolsn-glycerol-3-phosphate 3-phosphatidyltransferase (EC 2.7.8.5), encoded by HMPREF9527_RS10585 or pgsA or HMPREF9527_RS02995.
- Water + Phosphatidylglycerophosphate (14-methyl-hexadecanoyl, anteiso-C17) => Phosphatidylglycerol (14-methyl-hexadecanoyl, anteiso-C17) + hydrogenphosphate in the cytosol. anteisoheptadecanoyl-Phosphatidylglycerophosphate phosphohydrolase (EC 3.1.3.27), encoded by E6A31_RS10080.
- CDP-1,2-dianteisoheptadecanoylglycerol (14-methyl-hexadecanoyl, anteiso-C17) + L-serine => CMP + proton + Phosphatidylserine (14-methyl-hexadecanoyl, anteiso-C17) in the cytosol. anteisoheptadecanoyl-CDPdiacylglycerol-serine O-phosphatidyltransferase (EC 2.7.8.8), no gene assigned.
- proton + Phosphatidylserine (14-methyl-hexadecanoyl, anteiso-C17) => Carbon dioxide + Phosphatidylethanolamine (14-methyl-hexadecanoyl, anteiso-C17) in the cytosol. anteisoheptadecanoyl-phosphatidylserine decarboxylase (EC 4.1.1.65), no gene assigned.
- Water + 1,2-dianteisoheptadecanoyl-sn-glycerol 3-phosphate (14-methyl-hexadecanoyl, anteiso-C17) => 1,2-Dianteisoheptadecanoyl-sn-glycerol + hydrogenphosphate in the cytosol. anteisoheptadecanoyl-phosphatidic acid phosphatase (EC 3.1.3.4), no gene assigned.
- 1,2-Dianteisoheptadecanoyl-sn-glycerol + UDPglucose <=> proton + Monoglucosyl-1,2 dianteisoheptadecanoylglycerol + UDP in the cytosol. anteisoheptadecanoyl-UDP-glucosyltransferase (monoglucosyl), no gene assigned.
- Monoglucosyl-1,2 dianteisoheptadecanoylglycerol + UDPglucose <=> Diglucosyl-1,2 dianteisoheptadecanoylglycerol + proton + UDP in the cytosol. anteisoheptadecanoyl-UDP-glucosyltransferase (diglucosyl), no gene assigned.
- 1,2-Dianteisoheptadecanoyl-sn-glycerol + ATP => ADP + proton + 1,2-dianteisoheptadecanoyl-sn-glycerol 3-phosphate (14-methyl-hexadecanoyl, anteiso-C17) in the cytosol. anteisoheptadecanoyl-Diacylglycerol kinase (EC 2.7.1.107), encoded by HMPREF9527_RS08260 or E6A31_RS07250 or WP_002321307.1 or E6A31_RS07520 or E6A31_RS04595 or WP_002294549.1.
- Glycerol 3-phosphate + proton + fa1coa,Iso-C14:0 CoA Isotetradecanoyl-CoA => 1-isotetradecanoyl-sn-glycerol 3-phosphate (12-methyl-tridecanoyl, iso-C14) + Coenzyme A in the cytosol. isotetradecanoyl-glycerol-3-phosphate O-acyltransferase (EC 2.3.1.15), encoded by plsY or (HMPREF9527_RS08875 and HMPREF9527_RS05040).
- 1-isotetradecanoyl-sn-glycerol 3-phosphate (12-methyl-tridecanoyl, iso-C14) + fa1coa,Iso-C14:0 CoA Isotetradecanoyl-CoA => Coenzyme A + proton + 1,2-diisotetradecanoyl-sn-glycerol 3-phosphate (12-methyl-tridecanoyl, iso-C14) in the cytosol. isotetradecanoyl-1-acylglycerol-3-phosphate O-acyltransferase (EC 2.3.1.51), encoded by E6A31_RS11725 or HMPREF9527_RS00360.
- CTP + proton + 1,2-diisotetradecanoyl-sn-glycerol 3-phosphate (12-methyl-tridecanoyl, iso-C14) => CDP-1,2-diisotetradecanoylglycerol (12-methyl-tridecanoyl, iso-C14) + Diphosphate in the cytosol. isotetradecanoyl-phosphatidate cytidylyltransferase (EC 2.7.7.41), encoded by HMPREF9527_RS05895 or WP_002296531.1.
- CDP-1,2-diisotetradecanoylglycerol (12-methyl-tridecanoyl, iso-C14) + Glycerol 3-phosphate => CMP + proton + Phosphatidylglycerophosphate (12-methyltridecanoyl, iso-C14) in the cytosol. isotetradecanoyl-CDPdiacylglycerolsn-glycerol-3-phosphate 3-phosphatidyltransferase (EC 2.7.8.5), encoded by HMPREF9527_RS02995 or pgsA or HMPREF9527_RS10585.
- Water + Phosphatidylglycerophosphate (12-methyltridecanoyl, iso-C14) => Phosphatidylglycerol (12-methyltridecanoyl, iso-C14) + hydrogenphosphate in the cytosol. isotetradecanoyl-Phosphatidylglycerophosphate phosphohydrolase (EC 3.1.3.27), encoded by E6A31_RS10080.
- Glycerol 3-phosphate + proton + fa3coa,Iso-C15:0 CoA Isopentadecanoyl-CoA => 1-isopentadecanoyl-sn-glycerol 3-phosphate (13-methyl-tetradecanoyl, iso-C15) + Coenzyme A in the cytosol. isopentadecanoyl-glycerol-3-phosphate O-acyltransferase (EC 2.3.1.15), encoded by plsY or (HMPREF9527_RS05040 and HMPREF9527_RS08875).
- 1-isopentadecanoyl-sn-glycerol 3-phosphate (13-methyl-tetradecanoyl, iso-C15) + fa3coa,Iso-C15:0 CoA Isopentadecanoyl-CoA => Coenzyme A + proton + 1,2-diisopentadecanoyl-sn-glycerol 3-phosphate (13-methyl-tetradecanoyl, iso-C15) in the cytosol. isopentadecanoyl-1-acylglycerol-3-phosphate O-acyltransferase (EC 2.3.1.51), encoded by E6A31_RS11725 or HMPREF9527_RS00360.
- CTP + proton + 1,2-diisopentadecanoyl-sn-glycerol 3-phosphate (13-methyl-tetradecanoyl, iso-C15) => CDP-1,2-diisopentadecanoylglycerol (13-methyl-tetradecanoyl, iso-C15) + Diphosphate in the cytosol. isopentadecanoyl-phosphatidate cytidylyltransferase (EC 2.7.7.41), encoded by HMPREF9527_RS05895 or WP_002296531.1.
- CDP-1,2-diisopentadecanoylglycerol (13-methyl-tetradecanoyl, iso-C15) + Glycerol 3-phosphate => CMP + proton + Phosphatidylglycerophosphate (13-methyltetradecanoyl, iso-C15) in the cytosol. isopentadecanoyl-CDPdiacylglycerolsn-glycerol-3-phosphate 3-phosphatidyltransferase (EC 2.7.8.5), encoded by HMPREF9527_RS02995 or pgsA or HMPREF9527_RS10585.
- Water + Phosphatidylglycerophosphate (13-methyltetradecanoyl, iso-C15) => Phosphatidylglycerol (13-methyltetradecanoyl, iso-C15) + hydrogenphosphate in the cytosol. isopentadecanoyl-Phosphatidylglycerophosphate phosphohydrolase (EC 3.1.3.27), encoded by E6A31_RS10080.
- Glycerol 3-phosphate + proton + fa6coa,Iso-C16:0 CoA Isohexadecanoyl-CoA => 1-isohexadecanoyl-sn-glycerol 3-phosphate (14-methyl-pentadecanoyl, iso-C16) + Coenzyme A in the cytosol. isohexadecanoyl-glycerol-3-phosphate O-acyltransferase (EC 2.3.1.15), encoded by plsY or (HMPREF9527_RS08875 and HMPREF9527_RS05040).
- 1-isohexadecanoyl-sn-glycerol 3-phosphate (14-methyl-pentadecanoyl, iso-C16) + fa6coa,Iso-C16:0 CoA Isohexadecanoyl-CoA => Coenzyme A + proton + 1,2-diisohexadecanoyl-sn-glycerol 3-phosphate (14-methyl-pentadecanoyl, iso-C16) in the cytosol. isohexadecanoyl-1-acylglycerol-3-phosphate O-acyltransferase (EC 2.3.1.51), encoded by HMPREF9527_RS00360 or E6A31_RS11725.
- CTP + proton + 1,2-diisohexadecanoyl-sn-glycerol 3-phosphate (14-methyl-pentadecanoyl, iso-C16) => CDP-1,2-diisohexadecanoylglycerol (14-methyl-pentadecanoyl, iso-C16) + Diphosphate in the cytosol. isohexadecanoyl-phosphatidate cytidylyltransferase (EC 2.7.7.41), encoded by HMPREF9527_RS05895 or WP_002296531.1.
- CDP-1,2-diisohexadecanoylglycerol (14-methyl-pentadecanoyl, iso-C16) + Glycerol 3-phosphate => CMP + proton + Phosphatidylglycerophosphate (14-methylpentadecanoyl, iso-C16) in the cytosol. isohexadecanoyl-CDPdiacylglycerolsn-glycerol-3-phosphate 3-phosphatidyltransferase (EC 2.7.8.5), encoded by HMPREF9527_RS10585 or pgsA or HMPREF9527_RS02995.
- Water + Phosphatidylglycerophosphate (14-methylpentadecanoyl, iso-C16) => Phosphatidylglycerol (14-methylpentadecanoyl, iso-C16) + hydrogenphosphate in the cytosol. isohexadecanoyl-Phosphatidylglycerophosphate phosphohydrolase (EC 3.1.3.27), encoded by E6A31_RS10080.
- Glycerol 3-phosphate + fa11coa, Iso-C17:0 CoA Isoheptadecanoyl-CoA => 1-isoheptadecanoyl-sn-glycerol 3-phosphate (15-methyl-hexadecanoyl, iso-C17) + Coenzyme A in the cytosol. isoheptadecanoyl-glycerol-3-phosphate O-acyltransferase (EC 2.3.1.15), encoded by plsY or (HMPREF9527_RS08875 and HMPREF9527_RS05040).
- 1-isoheptadecanoyl-sn-glycerol 3-phosphate (15-methyl-hexadecanoyl, iso-C17) + fa11coa, Iso-C17:0 CoA Isoheptadecanoyl-CoA => Coenzyme A + 1,2-diisoheptadecanoyl-sn-glycerol 3-phosphate (15-methyl-hexadecanoyl, iso-C17) in the cytosol. isoheptadecanoyl-1-acylglycerol-3-phosphate O-acyltransferase (EC 2.3.1.51), encoded by HMPREF9527_RS00360 or E6A31_RS11725.
- CTP + proton + 1,2-diisoheptadecanoyl-sn-glycerol 3-phosphate (15-methyl-hexadecanoyl, iso-C17) => CDP-1,2-diisoheptadecanoylglycerol (15-methyl-hexadecanoyl, iso-C17) + Diphosphate in the cytosol. isoheptadecanoyl-phosphatidate cytidylyltransferase (EC 2.7.7.41), encoded by WP_002296531.1 or HMPREF9527_RS05895.
- CDP-1,2-diisoheptadecanoylglycerol (15-methyl-hexadecanoyl, iso-C17) + Glycerol 3-phosphate => CMP + proton + Phosphatidylglycerophosphate (15-methyl-hexadecanoyl, iso-C17) in the cytosol. isoheptadecanoyl-CDPdiacylglycerolsn-glycerol-3-phosphate 3-phosphatidyltransferase (EC 2.7.8.5), encoded by HMPREF9527_RS02995 or pgsA or HMPREF9527_RS10585.
- Water + Phosphatidylglycerophosphate (15-methyl-hexadecanoyl, iso-C17) => Phosphatidylglycerol (15-methyl-hexadecanoyl, iso-C17) + hydrogenphosphate in the cytosol. isoheptadecanoyl-Phosphatidylglycerophosphate phosphohydrolase (EC 3.1.3.27), encoded by E6A31_RS10080.
- CDP-1,2-diisoheptadecanoylglycerol (15-methyl-hexadecanoyl, iso-C17) + L-serine => CMP + proton + Phosphatidylserine (15-methyl-hexadecanoyl, iso-C17) in the cytosol. isoheptadecanoyl-CDPdiacylglycerol-serine O-phosphatidyltransferase (EC 2.7.8.8), no gene assigned.
- proton + Phosphatidylserine (15-methyl-hexadecanoyl, iso-C17) => Carbon dioxide + Phosphatidylethanolamine (15-methyl-hexadecanoyl, iso-C17) in the cytosol. isoheptadecanoyl-phosphatidylserine decarboxylase (EC 4.1.1.65), no gene assigned.
- Water + 1,2-diisoheptadecanoyl-sn-glycerol 3-phosphate (15-methyl-hexadecanoyl, iso-C17) => 1,2-Diisoheptadecanoyl-sn-glycerol + hydrogenphosphate in the cytosol. isoheptadecanoyl-phosphatidic acid phosphatase (EC 3.1.3.4), no gene assigned.
- 1,2-Diisoheptadecanoyl-sn-glycerol + ATP => ADP + proton + 1,2-diisoheptadecanoyl-sn-glycerol 3-phosphate (15-methyl-hexadecanoyl, iso-C17) in the cytosol. isoheptadecanoyl-Diacylglycerol kinase (EC 2.7.1.107), encoded by E6A31_RS04595 or E6A31_RS07520 or WP_002294549.1 or HMPREF9527_RS08260 or WP_002321307.1 or E6A31_RS07250.
- CTP + Glycerol 3-phosphate + proton => CDPglycerol + Diphosphate in the cytosol. glycerol-3-phosphate cytidylyltransferase (EC 2.7.7.39), no gene assigned.
- Glycerol 3-phosphate + Nicotinamide adenine dinucleotide <=> Dihydroxyacetone phosphate + proton + Nicotinamide adenine dinucleotide - reduced in the cytosol. Glycerol-3-Phosphate Dehydrogenase (NAD) (EC 1.1.1.94), encoded by (HMPREF9527_RS01570 or HMPREF9527_RS03950) or (HMPREF9527_RS01570 or HMPREF9527_RS03950).
- Dihydroxyacetone phosphate + Water => glycerone + hydrogenphosphate in the cytosol. Alkaline Phosphatase (EC 3.1.3.1), encoded by WP_002288584.1 or WP_002321113.1.
- Glycerol 3-phosphate + Nicotinamide adenine dinucleotide phosphate => Dihydroxyacetone phosphate + proton + Nicotinamide adenine dinucleotide phosphate - reduced in the cytosol. glycerol-3-phosphate dehydrogenase (NADP) (EC 1.1.1.94), encoded by (HMPREF9527_RS01570 or HMPREF9527_RS03950) or (HMPREF9527_RS03950 or HMPREF9527_RS01570).
- Glycerol 3-phosphate + Ubiquinone-8 => Dihydroxyacetone phosphate + Ubiquinol-8 in the cytosol. glycerol-3-phosphate dehydrogenase (ubiquinone-8) (EC 1.1.99.5), encoded by E6A31_RS10220 or WP_002321437.1.
- Flavin adenine dinucleotide oxidized + Glycerol 3-phosphate => Dihydroxyacetone phosphate + Flavin adenine dinucleotide reduced in the cytosol. glycerol 3 phosphate dehydrogenase FAD (EC 1.1.5.3), encoded by WP_002321437.1 or E6A31_RS10220.
- Glycerol 3-phosphate + O2 => Dihydroxyacetone phosphate + Hydrogen peroxide in the cytosol. glycerol 3 phosphate oxidase (EC 1.1.3.21), encoded by HMPREF9527_RS02980 or WP_002294666.1.
- Glycerophosphodiester + Water <=> Glycerol 3-phosphate + proton + alcohol in the cytosol. Glycerophosphodiester glycerophosphohydrolase, encoded by E6A31_RS09585.
- N-Acyl-L-amino acid + Water <=> R total + proton + L-2-Amino acid in the cytosol. N-Acyl-L-amino-acid amidohydrolase, encoded by WP_002295137.1.
- Acetyl-CoA + Water + 2,3,4,5-Tetrahydrodipicolinate <=> N Acetyl L 2 amino 6 oxopimelate + Coenzyme A in the cytosol. apolipoprotein N acyl transferase (EC 2.3.1.-), encoded by 749525.3.399.peg.
- CTP + D-Fructose 6-phosphate <=> CDP + D-Fructose 1,6-bisphosphate + proton in the cytosol. CTP:D-fructose-6-phosphate 1-phosphotransferase, encoded by HMPREF9527_RS11585 or HMPREF9527_RS00765 or HMPREF9527_RS13710.
- 1,2-Diacyl-sn-glycerol (didodecanoyl, n-C12:0) + ATP => ADP + proton + 1,2-didodecanoyl-sn-glycerol 3-phosphate in the cytosol. diacylglycerol kinase (n-C12:0) (EC 2.7.1.107), encoded by E6A31_RS07520 or E6A31_RS04595 or WP_002294549.1 or HMPREF9527_RS08260 or E6A31_RS07250 or WP_002321307.1.
- 1,2-Diacyl-sn-glycerol (ditetradecanoyl, n-C14:0) + ATP => ADP + proton + 1,2-ditetradecanoyl-sn-glycerol 3-phosphate in the cytosol. diacylglycerol kinase (n-C14:0) (EC 2.7.1.107), encoded by E6A31_RS07250 or WP_002321307.1 or HMPREF9527_RS08260 or WP_002294549.1 or E6A31_RS04595 or E6A31_RS07520.
- 1,2-Diacyl-sn-glycerol (ditetradec-7-enoyl, n-C14:1) + ATP => ADP + proton + 1,2-ditetradec-7-enoyl-sn-glycerol 3-phosphate in the cytosol. diacylglycerol kinase (n-C14:1) (EC 2.7.1.107), encoded by WP_002294549.1 or E6A31_RS04595 or E6A31_RS07520 or E6A31_RS07250 or WP_002321307.1 or HMPREF9527_RS08260.
- 1,2-Diacyl-sn-glycerol (dihexadecanoyl, n-C16:0) + ATP => ADP + proton + 1,2-dihexadecanoyl-sn-glycerol 3-phosphate in the cytosol. diacylglycerol kinase (n-C16:0) (EC 2.7.1.107), encoded by WP_002294549.1 or E6A31_RS04595 or E6A31_RS07520 or E6A31_RS07250 or WP_002321307.1 or HMPREF9527_RS08260.
- 1,2-Diacyl-sn-glycerol (dihexadec-9-enoyl, n-C16:1) + ATP => ADP + proton + 1,2-dihexadec-9-enoyl-sn-glycerol 3-phosphate in the cytosol. diacylglycerol kinase (n-C16:1) (EC 2.7.1.107), encoded by E6A31_RS04595 or E6A31_RS07520 or WP_002294549.1 or HMPREF9527_RS08260 or E6A31_RS07250 or WP_002321307.1.
- 1,2-Diacyl-sn-glycerol (dioctadecanoyl, n-C18:0) + ATP => ADP + proton + 1,2-dioctadecanoyl-sn-glycerol 3-phosphate in the cytosol. diacylglycerol kinase (n-C18:0) (EC 2.7.1.107), encoded by E6A31_RS07250 or WP_002321307.1 or HMPREF9527_RS08260 or WP_002294549.1 or E6A31_RS04595 or E6A31_RS07520.
- 1,2-Diacyl-sn-glycerol (dioctadec-11-enoyl, n-C18:1) + ATP => ADP + proton + 1,2-dioctadec-11-enoyl-sn-glycerol 3-phosphate in the cytosol. diacylglycerol kinase (n-C18:1) (EC 2.7.1.107), encoded by E6A31_RS07520 or E6A31_RS04595 or WP_002294549.1 or HMPREF9527_RS08260 or WP_002321307.1 or E6A31_RS07250.
- (2-Aminoethyl)phosphonate + CTP + proton => CMP-2-aminoethylphosphonate + Diphosphate in the cytosol. Ethanolamine-Phosphate Cytidylyltransferase (EC 2.7.7.14), encoded by HMPREF9527_RS05325.
- Glycerol 1,2-cyclic phosphate + Water <=> DL-Glyceryl 1-phosphate in the cytosol. Glycerol 1,2-cyclic phosphate 2-glycerophosphohydrolase, encoded by E6A31_RS09585.
- sn-Glycero-3-phosphocholine + Water => Choline + Glycerol 3-phosphate + proton in the cytosol. Glycerophosphodiester Phosphodiesterase (Glycerophosphocholine) (EC 3.1.4.2, 3.1.4.46), encoded by (HMPREF9527_RS10850 or WP_002287775.1 or HMPREF9527_RS13220) or E6A31_RS09585.
- Choline + Nicotinamide adenine dinucleotide phosphate <=> betaine aldehyde + proton + Nicotinamide adenine dinucleotide phosphate - reduced in the cytosol. Choline dehydrogenase (NADP), encoded by E6A31_RS07060 or HMPREF9527_RS11695 or E6A31_RS07065 or WP_002287572.1 or E6A31_RS00955 or E6A31_RS02965 or HMPREF9527_RS06860 or E6A31_RS13330.
- ATP + Choline => ADP + choline phosphate(1-) + proton in the cytosol. Choline Kinase (EC 2.7.1.32), encoded by HMPREF9527_RS11590 or mvk.
- sn-Glycero-3-phosphoethanolamine + Water => Ethanolamine + Glycerol 3-phosphate + proton in the cytosol. Glycerophosphodiester phosphodiesterase (Glycerophosphoethanolamine) (EC 3.1.4.46), encoded by (HMPREF9527_RS10850 or WP_002287775.1 or HMPREF9527_RS13220) or E6A31_RS09585.
- Glycerophosphoglycerol + Water => Glycerol 3-phosphate + Glycerol + proton in the cytosol. Glycerophosphodiester phosphodiesterase (Glycerophosphoglycerol) (EC 3.1.4.46), encoded by HMPREF9527_RS13220 or WP_002287775.1 or HMPREF9527_RS10850.
- 1,2-Dianteisopentadecanoyl-sn-glycerol + ATP => ADP + proton + 1,2-dianteisopentadecanoyl-sn-glycerol 3-phosphate (12-methyl-tetradecanoyl, anteiso-C15) in the cytosol. anteisopentadecanoyl-Diacylglycerol kinase (EC 2.7.1.107), encoded by E6A31_RS07520 or E6A31_RS04595 or WP_002294549.1 or HMPREF9527_RS08260 or WP_002321307.1 or E6A31_RS07250.
- 1,2-Diisohexadecanoyl-sn-glycerol + ATP => ADP + proton + 1,2-diisohexadecanoyl-sn-glycerol 3-phosphate (14-methyl-pentadecanoyl, iso-C16) in the cytosol. isohexadecanoyl-Diacylglycerol kinase (EC 2.7.1.107), encoded by E6A31_RS07250 or WP_002321307.1 or HMPREF9527_RS08260 or WP_002294549.1 or E6A31_RS07520 or E6A31_RS04595.
- 1,2-Diisopentadecanoyl-sn-glycerol + ATP => ADP + proton + 1,2-diisopentadecanoyl-sn-glycerol 3-phosphate (13-methyl-tetradecanoyl, iso-C15) in the cytosol. isopentadecanoyl-Diacylglycerol kinase (EC 2.7.1.107), encoded by WP_002294549.1 or E6A31_RS04595 or E6A31_RS07520 or E6A31_RS07250 or WP_002321307.1 or HMPREF9527_RS08260.
- 1,2-Diisotetradecanoyl-sn-glycerol + ATP => ADP + proton + 1,2-diisotetradecanoyl-sn-glycerol 3-phosphate (12-methyl-tridecanoyl, iso-C14) in the cytosol. isotetradecanoyl-Diacylglycerol kinase (EC 2.7.1.107), encoded by HMPREF9527_RS08260 or WP_002321307.1 or E6A31_RS07250 or E6A31_RS07520 or E6A31_RS04595 or WP_002294549.1.
- 2-Acyl-Sn-Glycero-3-Phosphocholine <=> lysophosphatidylcholine in the cytosol. Lysolecithin 2,3-acylmutase, encoded by HMPREF9527_RS06170 or glmM.
- N-methylethanolaminium phosphate(1-) + CTP + proton <=> CDP-N-methylethanolamine + Diphosphate in the cytosol. CTP:N-methylethanolamine-phosphate cytidylyltransferase, encoded by HMPREF9527_RS06940 or WP_002312566.1 or WP_002297058.1.
- Water + Serine phosphoethanolamine <=> O-phosphonatoethanaminium(1-) + proton + L-serine in the cytosol. Serine-phosphoethanolamine ethanolaminephosphohydrolase, encoded by HMPREF9527_RS07135.
- CTP + O-phosphonatoethanaminium(1-) + proton => CDP-ethanolamine(1-) + Diphosphate in the cytosol. Phosphoethanolamine Cytidyltransferase (EC 2.7.7.14), encoded by HMPREF9527_RS05325.
- 1-alkyl 2-acylglycerol + CDP-ethanolamine(1-) + proton => 1-alkyl 2-acylglycerol 3-phosphoethanolamine + CMP + Water in the cytosol. Alkyl Acylglycerol Phosphoethanolamine Transferase, encoded by HMPREF9527_RS02300 or mraY.

Genes: HMPREF9527_RS09850, HMPREF9527_RS05380, fabD, E6A31_RS11725, HMPREF9527_RS00360, HMPREF9527_RS02300, mraY, WP_002295137.1, WP_002288584.1, WP_002321113.1, 749525.3.399.peg, E6A31_RS07060, HMPREF9527_RS11695, E6A31_RS07065, WP_002287572.1, E6A31_RS00955, E6A31_RS02965, HMPREF9527_RS06860, E6A31_RS13330, HMPREF9527_RS11590, mvk, HMPREF9527_RS01075, HMPREF9527_RS01640, HMPREF9527_RS11585, HMPREF9527_RS00765, HMPREF9527_RS13710, E6A31_RS07520, E6A31_RS04595, WP_002294549.1, HMPREF9527_RS08260, E6A31_RS07250, WP_002321307.1, WP_002296531.1, HMPREF9527_RS05895, HMPREF9527_RS05325, plsY, HMPREF9527_RS05040, HMPREF9527_RS08875, HMPREF9527_RS01570, HMPREF9527_RS03950, E6A31_RS10220, WP_002321437.1, HMPREF9527_RS02980, WP_002294666.1, E6A31_RS09585, HMPREF9527_RS03800, E6A31_RS10395, HMPREF9527_RS10690, HMPREF9527_RS10695, HMPREF9527_RS02975, WP_002294668.1, HMPREF9527_RS10850, WP_002287775.1, HMPREF9527_RS13220, HMPREF9527_RS06170, glmM, HMPREF9527_RS06940, WP_002312566.1, WP_002297058.1, E6A31_RS10080, HMPREF9527_RS10585, pgsA, HMPREF9527_RS02995, HMPREF9527_RS07135

Subsystem: Glycerophospholipid metabolism